# Biosynthesis of nucleotide sugars - Methylacidimicrobium sp. AP8
KEGG pathway meap01250
Organism: Methylacidimicrobium sp. AP8 (Prokaryotes > Bacteria > Verrucomicrobiota > Methylacidimicrobium)
Projected from a reference pathway through KEGG orthologs, so not all of it need apply to this organism.
Class: Pathway map

## UDP-MurNAc biosynthesis, Fru-6P => UDP-MurNAc (module M00995, complete in this genome)
1. D-Fructose 6-phosphate => D-Glucosamine 6-phosphate. L-Glutamine + D-Fructose 6-phosphate <=> L-Glutamate + D-Glucosamine 6-phosphate (R00768, EC 2.6.1.16). Catalysed by glutamine---fructose-6-phosphate transaminase (isomerizing): glmS (MTHMO_0143).
2. D-Glucosamine 6-phosphate => alpha-D-Glucosamine 1-phosphate. alpha-D-Glucosamine 1-phosphate <=> D-Glucosamine 6-phosphate (R02060, EC 5.4.2.10). Catalysed by phosphoglucosamine mutase: glmM (MTHMO_1995).
3. alpha-D-Glucosamine 1-phosphate => N-Acetyl-alpha-D-glucosamine 1-phosphate. Acetyl-CoA + alpha-D-Glucosamine 1-phosphate <=> CoA + N-Acetyl-alpha-D-glucosamine 1-phosphate (R05332, EC 2.3.1.157). Catalysed by bifunctional UDP-N-acetylglucosamine pyrophosphorylase / glucosamine-1-phosphate N-acetyltransferase: MTHMO_0596.
4. N-Acetyl-alpha-D-glucosamine 1-phosphate => UDP-N-acetyl-alpha-D-glucosamine. UTP + N-Acetyl-alpha-D-glucosamine 1-phosphate <=> Diphosphate + UDP-N-acetyl-alpha-D-glucosamine (R00416, EC 2.7.7.23). Catalysed by bifunctional UDP-N-acetylglucosamine pyrophosphorylase / glucosamine-1-phosphate N-acetyltransferase: MTHMO_0596.
5. UDP-N-acetyl-alpha-D-glucosamine => UDP-N-acetyl-3-(1-carboxyvinyl)-D-glucosamine. Phosphoenolpyruvate + UDP-N-acetyl-alpha-D-glucosamine <=> UDP-N-acetyl-3-(1-carboxyvinyl)-D-glucosamine + Orthophosphate (R00660, EC 2.5.1.7). Catalysed by UDP-N-acetylglucosamine 1-carboxyvinyltransferase: murA (MTHMO_0650).
6. UDP-N-acetyl-3-(1-carboxyvinyl)-D-glucosamine => UDP-N-acetylmuramate. UDP-N-acetylmuramate + NAD+ <=> UDP-N-acetyl-3-(1-carboxyvinyl)-D-glucosamine + NADH + H+ (R03191, EC 1.3.1.98). Catalysed by UDP-N-acetylmuramate dehydrogenase: murB (MTHMO_0699). Alternatively: UDP-N-acetylmuramate + NADP+ <=> UDP-N-acetyl-3-(1-carboxyvinyl)-D-glucosamine + NADPH + H+ (R03192, EC 1.3.1.98). Catalysed by UDP-N-acetylmuramate dehydrogenase: murB.

## ADP-LDmanHep biosynthesis, sedoheptulose-7P => ADP-LDmanHep (module M00064, complete in this genome)
1. Sedoheptulose 7-phosphate <=> D-glycero-beta-D-manno-Heptose 7-phosphate (R05645, EC 5.3.1.28). Catalysed by D-sedoheptulose 7-phosphate isomerase: gmhA (MTHMO_1902).
2. D-glycero-beta-D-manno-Heptose 7-phosphate => D-glycero-beta-D-manno-Heptose 1,7-bisphosphate. ATP + D-glycero-beta-D-manno-Heptose 7-phosphate <=> ADP + D-glycero-beta-D-manno-Heptose 1,7-bisphosphate (R05646, EC 2.7.1.167). Catalysed by D-glycero-beta-D-manno-heptose-7-phosphate kinase: rfaE (MTHMO_1089).
3. D-glycero-beta-D-manno-Heptose 1,7-bisphosphate => D-glycero-beta-D-manno-Heptose 1-phosphate. D-glycero-beta-D-manno-Heptose 1,7-bisphosphate + H2O <=> D-glycero-beta-D-manno-Heptose 1-phosphate + Orthophosphate (R05647, EC 3.1.3.82). Catalysed by D-glycero-D-manno-heptose 1,7-bisphosphate phosphatase: MTHMO_1088.
4. D-glycero-beta-D-manno-Heptose 1-phosphate => ADP-D-glycero-beta-D-manno-heptose. ATP + D-glycero-beta-D-manno-Heptose 1-phosphate <=> Diphosphate + ADP-D-glycero-beta-D-manno-heptose (R05644, EC 2.7.7.70). Catalysed by D-glycero-beta-D-manno-heptose 1-phosphate adenylyltransferase: MTHMO_0709.
5. ADP-D-glycero-beta-D-manno-heptose <=> ADP-L-glycero-beta-D-manno-heptose (R05176, EC 5.1.3.20). Catalysed by ADP-L-glycero-D-manno-heptose 6-epimerase: MTHMO_1291.

## UDP-GlcA/GalA biosynthesis, UDP-Glc => UDP-GlcA => UDP-GalA (module M00999, complete in this genome)
1. UDP-glucose => UDP-glucuronate. UDP-glucose + H2O + 2 NAD+ <=> UDP-glucuronate + 2 NADH + 2 H+ (R00286, EC 1.1.1.22). Catalysed by UDPglucose 6-dehydrogenase: tuaD (MTHMO_0019).
2. UDP-glucuronate <=> UDP-D-galacturonate (R01385, EC 5.1.3.6). Catalysed by UDP-glucuronate 4-epimerase: capI (MTHMO_1918).

## CMP-KDO biosynthesis, ribulose-5P => CMP-KDO (module M00063, partly present)
1. D-Ribulose 5-phosphate => D-Arabinose 5-phosphate. D-Arabinose 5-phosphate <=> D-Ribulose 5-phosphate (R01530, EC 5.3.1.13). Catalysed by arabinose-5-phosphate isomerase: kdsD (MTHMO_1545).
2. D-Arabinose 5-phosphate => 3-Deoxy-D-manno-octulosonate 8-phosphate. 3-Deoxy-D-manno-octulosonate 8-phosphate + Orthophosphate <=> Phosphoenolpyruvate + D-Arabinose 5-phosphate + H2O (R03254, EC 2.5.1.55). Catalysed by 2-dehydro-3-deoxyphosphooctonate aldolase (KDO 8-P synthase): kdsA (MTHMO_1085).
3. 3-Deoxy-D-manno-octulosonate 8-phosphate => 3-Deoxy-D-manno-octulosonate. Reaction R03350. No gene is listed for this step.
4. 3-Deoxy-D-manno-octulosonate => CMP-3-deoxy-D-manno-octulosonate. CTP + 3-Deoxy-D-manno-octulosonate <=> Diphosphate + CMP-3-deoxy-D-manno-octulosonate (R03351, EC 2.7.7.38). Catalysed by 3-deoxy-manno-octulosonate cytidylyltransferase (CMP-KDO synthetase): kdsB (MTHMO_1087).

## GDP-D-Rha4N biosynthesis, Fru-6P => GDP-D-Rha4N (module M01006, partly present)
1. D-Fructose 6-phosphate <=> D-Mannose 6-phosphate. D-Mannose 6-phosphate <=> D-Fructose 6-phosphate (R00772, EC 5.3.1.8). Catalysed by mannose-1-phosphate guanylyltransferase / mannose-6-phosphate isomerase: xanB (MTHMO_0432).
2. D-Mannose 6-phosphate => D-Mannose 1-phosphate. Reaction R01818. No gene is listed for this step.
3. D-Mannose 1-phosphate => GDP-mannose. GTP + D-Mannose 1-phosphate <=> Diphosphate + GDP-mannose (R00885, EC 2.7.7.13). Catalysed by mannose-1-phosphate guanylyltransferase: MTHMO_1675; mannose-1-phosphate guanylyltransferase / mannose-6-phosphate isomerase: xanB.
4. GDP-mannose => GDP-4-dehydro-6-deoxy-D-mannose. Reaction R00888. No gene is listed for this step.
5. GDP-4-dehydro-6-deoxy-D-mannose => GDP-4-amino-4,6-dideoxy-alpha-D-mannose. GDP-4-amino-4,6-dideoxy-alpha-D-mannose + 2-Oxoglutarate <=> GDP-4-dehydro-6-deoxy-D-mannose + L-Glutamate (R10460, EC 2.6.1.102). Catalysed by perosamine synthetase: MTHMO_1052.

## UDP-Glc biosynthesis, Glc => UDP-Glc (module M00549, partly present)
1. alpha-D-Glucose => alpha-D-Glucose 6-phosphate. Polyphosphate + alpha-D-Glucose <=> Polyphosphate + alpha-D-Glucose 6-phosphate (R02189, EC 2.7.1.63). Catalysed by polyphosphate glucokinase: MTHMO_1846.
2. alpha-D-Glucose 6-phosphate => D-Glucose 1-phosphate. D-Glucose 1-phosphate <=> alpha-D-Glucose 6-phosphate (R00959, EC 5.4.2.2). Catalysed by phosphoglucomutase: manB (MTHMO_0282), pgm (MTHMO_1500).
3. D-Glucose 1-phosphate => UDP-glucose. Reaction R00289. No gene is listed for this step.

## dTDP-L-Rha biosynthesis, Glc-1P => dTDP-L-Rha (module M00793, partly present)
1. D-Glucose 1-phosphate => dTDP-glucose. dTTP + D-Glucose 1-phosphate <=> Diphosphate + dTDP-glucose (R02328, EC 2.7.7.24). Catalysed by glucose-1-phosphate thymidylyltransferase: rffH (MTHMO_0042), MTHMO_2234.
2. dTDP-glucose => dTDP-4-oxo-6-deoxy-D-glucose. dTDP-glucose <=> dTDP-4-oxo-6-deoxy-D-glucose + H2O (R06513, EC 4.2.1.46). Catalysed by dTDP-glucose 4,6-dehydratase: rffG (MTHMO_0041), MTHMO_1773.
3. dTDP-4-oxo-6-deoxy-D-glucose => dTDP-4-dehydro-beta-L-rhamnose. Reaction R06514. No gene is listed for this step.
4. dTDP-4-dehydro-beta-L-rhamnose => dTDP-L-rhamnose. Reaction R02777. No gene is listed for this step.

## GDP-DDmanHep biosynthesis, sedoheptulose-7P => GDP-DDmanHep (module M01028, partly present)
1. Sedoheptulose 7-phosphate <=> D-glycero-alpha-D-manno-Heptose 7-phosphate (R09769, EC 5.3.1.28). Catalysed by D-sedoheptulose 7-phosphate isomerase: gmhA.
2. D-glycero-alpha-D-manno-Heptose 7-phosphate => D-glycero-alpha-D-manno-Heptose 1,7-bisphosphate. Reaction R09770. No gene is listed for this step.
3. D-glycero-alpha-D-manno-Heptose 1,7-bisphosphate => D-glycero-alpha-D-manno-Heptose 1-phosphate. D-glycero-alpha-D-manno-Heptose 1,7-bisphosphate + H2O <=> D-glycero-alpha-D-manno-Heptose 1-phosphate + Orthophosphate (R09771, EC 3.1.3.83). Catalysed by D-glycero-D-manno-heptose 1,7-bisphosphate phosphatase: MTHMO_1088.
4. D-glycero-alpha-D-manno-Heptose 1-phosphate => GDP-D-glycero-alpha-D-manno-heptose. Reaction R09772. No gene is listed for this step.

## Further reactions
N-Acetylmuramate => N-Acetylmuramic acid alpha-1-phosphate. N-Acetylmuramate + ATP <=> N-Acetylmuramic acid alpha-1-phosphate + ADP (R11024, EC 2.7.1.221). Catalysed by N-acetylmuramate 1-kinase: MTHMO_1676.
alpha-D-Galactose 1-phosphate => UDP-alpha-D-galactose. UDP-glucose + alpha-D-Galactose 1-phosphate <=> D-Glucose 1-phosphate + UDP-alpha-D-galactose (R00955, EC 2.7.7.12). Catalysed by UDPglucose--hexose-1-phosphate uridylyltransferase: galT (MTHMO_2030).
UDP-glucose <=> UDP-alpha-D-galactose (R00291, EC 5.1.3.2). Catalysed by UDP-glucose 4-epimerase: galE (MTHMO_0344).
D-Glucose 1-phosphate => ADP-glucose. ATP + D-Glucose 1-phosphate <=> Diphosphate + ADP-glucose (R00948, EC 2.7.7.27). Catalysed by glucose-1-phosphate adenylyltransferase: glgC (MTHMO_0142).
GDP-mannose <=> GDP-L-galactose (R00889, EC 5.1.3.18). Catalysed by GDP-D-mannose 3', 5'-epimerase: MTHMO_1586.
GDP-mannose <=> GDP-L-gulose (R07672, EC 5.1.3.18). Catalysed by GDP-D-mannose 3', 5'-epimerase: MTHMO_1586.
alpha-D-Glucose 6-phosphate <=> D-Fructose 6-phosphate (R13199, EC 5.3.1.9). Catalysed by glucose-6-phosphate isomerase: pgi (MTHMO_1723).
N-Acetyl-D-glucosamine => N-Acetyl-alpha-D-glucosamine 1-phosphate. N-Acetyl-D-glucosamine + ATP <=> N-Acetyl-alpha-D-glucosamine 1-phosphate + ADP (R08968, EC 2.7.1.162, 2.7.1.-). Catalysed by N-acetylmuramate 1-kinase: MTHMO_1676.
D-Fructose => D-Fructose 6-phosphate. ATP + D-Fructose <=> ADP + D-Fructose 6-phosphate (R00760, EC 2.7.1.4). Catalysed by fructokinase: MTHMO_1724, MTHMO_1725.

## Modules complete in this genome
ADP-LDmanHep biosynthesis, sedoheptulose-7P => ADP-LDmanHep (M00064)
UDP-GlcNAc biosynthesis, prokaryotes, Fru-6P => UDP-GlcNAc (M00909)
UDP-MurNAc biosynthesis, Fru-6P => UDP-MurNAc (M00995)
UDP-GlcA/GalA biosynthesis, UDP-Glc => UDP-GlcA => UDP-GalA (M00999)
